A KEGG organism pathway
Organism: Mycoplasmoides gallisepticum NC06_2006.080-5-2P (Prokaryotes > Bacteria > Mycoplasmatota > Mycoplasmoides)
Genes are placed on KEGG's reference pathway by orthology. The organism may not use every step.

Genes:
trnM (HFMG06NCA_trna09): tRNA-Met [K14230]
trnM (HFMG06NCA_trna10): tRNA-Met [K14230]
trnM (HFMG06NCA_trna12): tRNA-Met [K14230]
dnaK (HFMG06NCA_4105): chaperone protein dnaK (Heat shock protein 70) [K04043]
groEL (HFMG06NCA_3562): 60 kDa chaperonin Cpn60 [K04077; EC 5.6.1.7]

This pathway is Integrated stress response (ISR) signaling pathway - Mycoplasmoides gallisepticum NC06_2006.080-5-2P.
KEGG pathway mgn04156
Class: Cellular Processes > Cell growth and death
